Methionine and cysteine metabolism in Helicobacter pylori Sat464
Subsystem of AGORA2 Helicobacter pylori Sat464, a genome-scale metabolic model of Helicobacter pylori Sat464, version 2.01. It holds 13 reactions and 13 genes.
Reactions are grouped by the subsystem they have in other AGORA2 strains.

1. 3-Mercaptopyruvate Sulfurtransferase (MCPST), EC 2.8.1.2
   hydrogen cyanide + 3-mercaptopyruvate => H+ + Pyruvate + thiocyanate  (cytoplasm)
   Genes: HPSAT_RS06545 or OW489_RS00610 [WP_001155622.1] or WP_000376759.1

2. L-methionine-S-oxide reductase, reversible (METSOXR1r), EC 1.8.4.13, 1.8.4.14
   L-Methionine Sulfoxide + Reduced thioredoxin <=> H2O + L-methionine + Oxidized thioredoxin  (cytoplasm)
   Genes: HPSAT_RS01075

3. Methionine Adenosyltransferase (METAT), EC 2.5.1.6
   ATP + H2O + L-methionine => S-Adenosyl-L-methionine + phosphate + Diphosphate  (cytoplasm)
   Genes: HPSAT_RS00945

4. S-adenosyl-L-methionine:S-adenosyl-L-methionine 3-amino-3-carboxypropyltransferase (AMTH3A3CPT)
   3 S-Adenosyl-L-methionine <=> 3 5-Methylthioadenosine + 4 H+ + Nicotianamine  (cytoplasm)
   Genes: WP_014534352.1

5. cysteine synthase (Thiosulfate) (CYSS3r), EC 2.5.1.47
   O-Acetyl-L-serine + Reduced thioredoxin + thiosulfate(2-) <=> Acetate + L-cysteine + H+ + Sulfite + Oxidized thioredoxin  (cytoplasm)
   Genes: WP_014534352.1

6. Cysteine Desulfhydrase (CYSDS), EC 4.4.1.1
   L-cysteine + H2O => Hydrogen sulfide + Ammonium + Pyruvate  (cytoplasm)
   Genes: HPSAT_RS00505 or WP_001242774.1

7. cysteine synthase (CYSS), EC 2.5.1.47
   O-Acetyl-L-serine + Hydrogen sulfide => Acetate + L-cysteine + H+  (cytoplasm)
   Genes: 794851.3.99_8.peg

8. 3-Mercaptopyruvate:Cyanide Sulfurtransferase (HMR_6515), EC 2.8.1.2
   3-mercaptopyruvate + Sulfite => Pyruvate + thiosulfate(2-)  (cytoplasm)
   Genes: WP_000376759.1 or OW489_RS00610 [WP_001155622.1] or HPSAT_RS06545

9. S-ribosylhomocysteine cleavage enzyme (RHCCE), EC 4.4.1.21
   S-Ribosyl-L-homocysteine => 4,5-dihydroxy-2,3-pentanedione + L-homocysteine  (cytoplasm)
   Genes: HPSAT_RS00500 or WP_000856645.1

10. Cystathionine Beta-Synthase (CYSTS), EC 4.2.1.22
   L-homocysteine + L-serine => L-cystathionine + H2O  (cytoplasm)
   Genes: 794851.3.99_8.peg

11. Cystathionine G-Lyase (CYSTGL), EC 4.4.1.1
   L-cystathionine + H2O => 2-Oxobutanoate + L-cysteine + Ammonium  (cytoplasm)
   Genes: HPSAT_RS00505

12. Serine acetyltransferase (EC 2.3.1.30) (SERATi)
   Acetyl-CoA + L-serine => O-Acetyl-L-serine + CoA  (cytoplasm)
   Genes: 794851.3.1169_1.peg

13. L-Serine Ammonia-Lyase Ec:4.3.1.17 (r0060)
   L-serine => Ammonium + Pyruvate  (cytoplasm)
   Genes: HPSAT_RS00630 and HPSAT_RS00630

Genes: WP_014534352.1, HPSAT_RS00505, WP_001242774.1, 794851.3.99_8.peg, WP_000376759.1, OW489_RS00610, HPSAT_RS06545, HPSAT_RS00945, HPSAT_RS01075, HPSAT_RS00500, WP_000856645.1, 794851.3.1169_1.peg, HPSAT_RS00630